One subsystem of KBase model GCF_000250635.1, a genome-scale metabolic model of Saprospira grandis str. Lewin: 3 reactions and 3 genes.
The model file names no subsystems; reactions are grouped by the subsystem or pathway that their identifiers have in BiGG, VMH, KEGG or MetaCyc, so a group may be only a fragment of its pathway.

reaction | equation | compartment | EC | gene rule | PMID
carbonate hydro-lyase (carbon-dioxide-forming) | H+ + H2CO3 <-> H2O + CO2 | cytosol | 4.2.1.1 | SGRA_RS10955 and SGRA_RS06255 | -
nitric oxide, NAD(P)H2:oxygen oxidoreductase | NADH + 2 O2 + 2 NO <-> NAD + H+ + 2 Nitrate | cytosol | 1.14.12.17 | SGRA_RS09555 | -
nitric oxide, NADPH2:oxygen oxidoreductase | NADPH + 2 O2 + 2 NO <-> NADP + H+ + 2 Nitrate | cytosol | 1.14.12.17 | SGRA_RS09555 | -

Subsystem: Nitrogen metabolism